AGORA2 Streptococcus pneumoniae OXC141: Galactose metabolism
Organism: Streptococcus pneumoniae OXC141
10 reactions and 13 genes.

- Water + Lactose 6-phosphate <=> 6-Phospho-D-galactose + D-glucose in the cytosol. 6-phospho-beta-galactosidase (EC 3.2.1.85), no gene assigned.
- Water + Lactose 6-phosphate <=> 6-Phospho-D-galactose + beta D-glucose in the cytosol. 6-phospho-beta-galactosidase (EC 3.2.1.85), encoded by SPNOXC_RS05735.
- 6-Phospho-D-galactose <=> D-Tagatose 6-phosphate in the cytosol. galactose-6-phosphate isomerase (EC 5.3.1.26), encoded by SPNOXC_RS05770 or SPNOXC_RS05765.
- Water + Lactose => D-Galactose + D-glucose in the cytosol. b-galactosidase (EC 3.2.1.23), encoded by SPNOXC_RS00565 or SPNOXC_RS03180.
- ATP + D-Galactose => ADP + D-galactopyranose 1-phosphate + proton in the cytosol. Galactokinase (EC 2.7.1.6), encoded by SPNOXC_RS08820.
- D-galactopyranose 1-phosphate + proton + UTP <=> Diphosphate + UDP-D-galactose(2-) in the cytosol. Galactose-1-Phosphate Uridylyltransferase (EC 2.7.7.10, 2.7.7.64), encoded by SPNOXC_RS08815.
- UDPglucose <=> UDP-D-galactose(2-) in the cytosol. UDPglucose 4-Epimerase (EC 5.1.3.2), encoded by SPNOXC_RS07615 or SPNOXC_RS11925 or SPNOXC_RS08885.
- D-galactopyranose 1-phosphate + UDPglucose <=> D-Glucose 1-phosphate + UDP-D-galactose(2-) in the cytosol. UDPglucose-Hexose-1-Phosphate Uridylyltransferase (EC 2.7.7.12), no gene assigned.
- D-Glucose 1-phosphate + proton + UTP <=> Diphosphate + UDPglucose in the cytosol. UTP-Glucose-1-Phosphate Uridylyltransferase (EC 2.7.7.9), encoded by SPNOXC_RS01960 or SPNOXC_RS10240.
- D-Tagatose 1,6-biphosphate <=> Dihydroxyacetone phosphate + Glyceraldehyde 3-phosphate in the cytosol. Tagatose-bisphosphate aldolase (EC 4.1.2.40), encoded by SPNOXC_RS05755.